ROS detoxification in Campylobacter coli 2685
Subsystem of AGORA2 Campylobacter coli 2685, a genome-scale metabolic model of Campylobacter coli 2685, version 2.01. It holds 3 reactions and 11 genes.

1. Superoxide Dismutase, EC 1.15.1.1
   2 proton + 2 superoxide → Hydrogen peroxide + O2  (cytosol)
   Genes: CCO112_RS05380

2. hydrogen peroxide reductase (thioredoxin), EC 1.11.1.7
   Hydrogen peroxide + Reduced thioredoxin → 2 Water + Oxidized thioredoxin  (cytosol)
   Genes: FOC43_RS01610 or CCO112_RS05495 or WP_002793658.1 or WP_002794795.1 or FOC43_RS07780 or WP_002778824.1

3. Hydrogen-Peroxide:Hydrogen-Peroxide Oxidoreductase Ec:1.11.1.6
   2 Hydrogen peroxide → 2 Water + O2  (cytosol)
   Genes: (CCO112_RS04210 or WP_002793987.1 or CCO112_RS02825 or WP_002794249.1) or (CCO112_RS02825 or CCO112_RS04210 or WP_002793987.1 or WP_002794249.1)